Bacillus_subtilis_subsp__subtilis_str__168_SEED_model (cdanielmachado/carveme_paper): Phenylalanine, tyrosine and tryptophan biosynthesis
Organism: Bacillus subtilis
19 reactions and 22 genes.
The model file names no subsystems; reactions are grouped by the subsystem or pathway that their identifiers have in BiGG, VMH, KEGG or MetaCyc, so a group may be only a fragment of its pathway.

- ATP + Shikimate <-> ADP + H+ + 3-phosphoshikimate in the cytosol_0. ATP:shikimate 3-phosphotransferase (EC 2.7.1.71), encoded by aroK.
- Phosphoenolpyruvate + 3-phosphoshikimate <-> Phosphate + 5-O--1-Carboxyvinyl-3-phosphoshikimate in the cytosol_0. Phosphoenolpyruvate 3 phosphoshikimate 5 O 1 carboxyvinyl transferase (EC 2.5.1.19), encoded by aroA.
- 5-O--1-Carboxyvinyl-3-phosphoshikimate -> Phosphate + Chorismate in the cytosol_0. 5 O 1 Carboxyvinyl 3 phosphoshikimate phosphate lyase chorismate forming (EC 4.2.3.5), encoded by aroF.
- L-Glutamine + Chorismate -> Pyruvate + L-Glutamate + H+ + Anthranilate in the cytosol_0. Chorismate pyruvate-lyase (amino-accepting) (EC 4.1.3.27), encoded by (trpE and pabA) or mmgF.
- Anthranilate + PRPP -> PPi + H+ + N-5-phosphoribosyl-anthranilate in the cytosol_0. N 5 Phospho D ribosylanthranilate pyrophosphate phosphoribosyl transferase (EC 2.4.2.18), encoded by trpD.
- N-5-phosphoribosyl-anthranilate <-> 1-(2-carboxyphenylamino)-1-deoxyribulose 5-phosphate in the cytosol_0. N-(5-Phospho-beta-D-ribosyl)anthranilate ketol-isomerase (EC 5.3.1.24), encoded by trpF.
- H+ + 1-(2-carboxyphenylamino)-1-deoxyribulose 5-phosphate -> H2O + CO2 + Indoleglycerol phosphate in the cytosol_0. 1 2 Carboxyphenylamino 1 deoxy D ribulose 5 phosphate carboxy lyasecyclizing (EC 4.1.1.48), encoded by trpC.
- Indoleglycerol phosphate <-> Glyceraldehyde3-phosphate + indol in the cytosol_0. 1S 2R 1 C indol 3 ylglycerol 3 phosphate D glyceraldehyde 3 phosphate lyase (EC 4.1.2.8, 4.2.1.20), encoded by (trpA and trpB) or hemB.
- L-Serine + indol -> H2O + L-Tryptophan in the cytosol_0. L serine hydro lyase adding indole L tryptophan forming (EC 4.2.1.122, 4.2.1.20), encoded by (trpA and trpB) or hemB.
- Chorismate -> Prephenate in the cytosol_0. Chorismate pyruvatemutase (EC 5.4.99.5), encoded by aroH.
- NAD + Prephenate -> NADH + CO2 + p-hydroxyphenylpyruvate in the cytosol_0. Prephenate:NAD+ oxidoreductase(decarboxylating) (EC 1.3.1.12), encoded by tyrA.
- NADP + Prephenate -> NADPH + CO2 + p-hydroxyphenylpyruvate in the cytosol_0. Prephenate:NADP+ oxidoreductase(decarboxylating) (EC 1.3.1.13), encoded by tyrA.
- H+ + Prephenate -> H2O + CO2 + Phenylpyruvate in the cytosol_0. prephenate hydro lyase decarboxylating phenylpyruvate forming (EC 4.2.1.51, 4.2.1.91), encoded by pheA.
- Oxaloacetate + Pretyrosine <-> L-Aspartate + Prephenate in the cytosol_0. L arogenate 2 oxoglutarate aminotransferase (EC 2.6.1.57, 2.6.1.78), encoded by yhdR or hisC.
- NH3 + Chorismate -> H2O + Pyruvate + H+ + Anthranilate in the cytosol_0. chorismate pyruvate lyase amino accepting anthranilate forming (EC 4.1.3.27), encoded by (pabA and trpE) or mmgF.
- NADP + Shikimate <-> NADPH + H+ + 3-Dehydroshikimate in the cytosol_0. Shikimate NADP plus 3 oxidoreductase (EC 1.1.1.25, 1.1.1.282), encoded by aroE.
- H2O + Phosphoenolpyruvate + D-Erythrose4-phosphate -> Phosphate + DAHP in the cytosol_0. Phosphoenolpyruvate D erythrose 4 phosphate C 1 carboxyvinyltransferase phosphate hydrolysing 2 carboxy 2 oxoethyl forming (EC 2.5.1.54, 4.1.2.15), encoded by unknown gene and aroX and unknown gene.
- DAHP -> Phosphate + 5-Dehydroquinate in the cytosol_0. 2 Dehydro 3 deoxy D arabino heptonate 7 phosphate phosphate lyase cyclyzing (EC 4.2.3.4), encoded by aroB.
- 5-Dehydroquinate -> H2O + 3-Dehydroshikimate in the cytosol_0. 3-Dehydroquinate hydro-lyase (EC 4.2.1.10), encoded by aroC or yqhS.

Genes: trpA, trpB, hemB, aroK, tyrA, aroB, trpE, pabA, mmgF, aroH, aroE, pheA, aroF, yhdR, hisC, trpF, trpD, aroA, aroC, yqhS, aroX, trpC